L-leucine biosynthesis in an organism or community that the file does not name
Subsystem of filtered-Reactions.tbl (DriesClose/Validation-PaRMMoSaHN), a genome-scale metabolic model of an organism or community that the file does not name. It holds 10 reactions and 8 genes.

1. (2R,3S)-3-methylmalate:NAD+ oxidoreductase, EC 1.1.1.85
   NAD + D-erythro-3-Methylmalate → CO2 + NADH + 2-Oxobutyrate  (cytosol)
   Genes: BCPNCO_05145 or BCPNCO_16175

2. L-Leucine:2-oxoglutarate aminotransferase, EC 2.6.1.42
   2-Oxoglutarate + L-Leucine ⇌ L-Glutamate + 4MOP  (cytosol)
   Genes: BCPNCO_07695

3. L-Valine:2-oxoglutarate aminotransferase, EC 2.6.1.42
   2-Oxoglutarate + L-Valine ⇌ L-Glutamate + 3-Methyl-2-oxobutanoate  (cytosol)
   Genes: BCPNCO_07695

4. L-Isoleucine:2-oxoglutarate aminotransferase, EC 2.6.1.42
   2-Oxoglutarate + L-Isoleucine ⇌ L-Glutamate + 3MOP  (cytosol)
   Genes: BCPNCO_07695

5. acetyl-CoA:3-methyl-2-oxobutanoate C-acetyltransferase (thioester-hydrolysing, carboxymethyl-forming), EC 2.3.3.13, 4.1.3.12
   H2O + Acetyl-CoA + 3-Methyl-2-oxobutanoate → H+ + CoA + 2-Isopropylmalate  (cytosol)
   Genes: BCPNCO_01515

6. 2-Isopropylmalate hydro-lyase, EC 4.2.1.33
   2-Isopropylmalate ⇌ H2O + 2-Isopropylmaleate  (cytosol)
   Genes: (BCPNCO_05140 or BCPNCO_16185) and (BCPNCO_05285 or BCPNCO_16180)

7. 3-Isopropylmalate hydro-lyase, EC 4.2.1.33
   3-Isopropylmalate ⇌ H2O + 2-Isopropylmaleate  (cytosol)
   Genes: (BCPNCO_05140 or BCPNCO_16185) and (BCPNCO_05285 or BCPNCO_16180)

8. 3-isopropylmalate dehydratase, EC 4.2.1.33
   2-Isopropylmalate ⇌ 3-Isopropylmalate  (cytosol)
   Genes: (BCPNCO_05140 or BCPNCO_16185) and (BCPNCO_05285 or BCPNCO_16180)

9. 3-Isopropylmalate:NAD+ oxidoreductase, EC 1.1.1.85
   NAD + 3-Isopropylmalate ⇌ H+ + NADH + 2-isopropyl-3-oxosuccinate  (cytosol)
   Genes: BCPNCO_05145 or BCPNCO_16175

10. 3-isopropylmalate dehydrogenase, EC 1.1.1.85
   NAD + 3-Isopropylmalate → CO2 + NADH + 4MOP  (cytosol)
   Genes: BCPNCO_05145 or BCPNCO_16175

Genes: BCPNCO_05145, BCPNCO_16175, BCPNCO_07695, BCPNCO_01515, BCPNCO_05140, BCPNCO_16185, BCPNCO_05285, BCPNCO_16180